One subsystem of No description (dengxiao01/model_contorl), a genome-scale metabolic model of Corynebacterium glutamicum ATCC 13032: 8 reactions and 8 genes.
The model file names no subsystems; reactions are grouped by the subsystem or pathway that their identifiers have in BiGG, VMH, KEGG or MetaCyc, so a group may be only a fragment of its pathway.

1. mnxr100737, EC 2.7.1.39
   O-phospho-L-homoserine + H(+) + ADP <-> L-homoserine + ATP  (generic compartment 1)
   Genes: thrB;Cgl1184;cg1338

2. mnxr104846, EC 4.2.3.1, 4.2.99.2
   O-phospho-L-homoserine + H2O <-> L-threonine + phosphate  (generic compartment 1)
   Genes: thrC;Cgl2220;cg2437

3. mnxr188900, EC 2.3.1.117
   succinyl-CoA + (S)-2,3,4,5-tetrahydrodipicolinate + H2O <-> (S)-2-succinylamino-6-oxoheptanedioate + CoA  (generic compartment 1)
   Genes: dapD;Cgl1106;cg1256

4. mnxr190874, EC 4.1.1.20
   L-lysine + CO2 <-> H(+) + meso-2,6-diaminoheptanedioate  (generic compartment 1)
   Genes: lysA;Cgl1180;cg1334

5. mnxr97143, EC 5.1.1.7
   meso-2,6-diaminoheptanedioate <-> (2S,6S)-2,6-diaminoheptanedioate  (generic compartment 1)
   Genes: dapF;Cgl1943;cg2129

6. mnxr104300, EC 3.5.1.18
   succinate + (2S,6S)-2,6-diaminoheptanedioate <-> N-succinyl-(2S,6S)-2,6-diaminoheptanedioate + H2O  (generic compartment 1)
   Genes: dapE;Cgl1109;cg1260

7. mnxr96085, EC 2.7.2.4
   L-aspartate + ATP <-> 4-phospho-L-aspartate + ADP  (generic compartment 1)
   Genes: lysC;Cgl0251;cg0306

8. mnxr96039, EC 1.2.1.11
   4-phospho-L-aspartate + H(+) + NADPH <-> L-aspartate 4-semialdehyde + NADP(+) + phosphate  (generic compartment 1)
   Genes: asd;Cgl0252;cg0307

Subsystem: Threonine and Lysine Metabolism